Glycerolipid metabolism in an organism or community that the file does not name
Subsystem of allOutput (diCenzo-GC/S_meliloti_pSymA_swapping), a genome-scale metabolic model of an organism or community that the file does not name. It holds 6 reactions and 19 genes.
The model file names no subsystems; reactions are grouped by the subsystem or pathway that their identifiers have in BiGG, VMH, KEGG or MetaCyc, so a group may be only a fragment of its pathway.

- NAD + Glycerol <=> H+ + NADH + Glycerone in the cytosol. Glycerol:NAD+ oxidoreductase (EC 1.1.1.6), encoded by smc02038.
- ATP + Glycerone <=> ADP + Glycerone-phosphate in the cytosol. ATP:glycerone phosphotransferase (EC 2.7.1.29), encoded by smb20767 or (smb20307 or smb20313) or (smb20314 or smb20312).
- NAD + Glycerol <=> H+ + NADH + D-Glyceraldehyde in the cytosol. Glycerol:NAD+ oxidoreductase (EC 1.1.1.-, 1.1.1.1, 1.1.1.21), encoded by smc00105 or smc00680 or smc01816 or smc03929 or sma1296 or smc04270 or sma0263 or smc01582.
- H2O + NAD + D-Glyceraldehyde => 2 H+ + NADH + Glycerate in the cytosol. D-Glyceraldehyde:NAD+ oxidoreductase (EC 1.2.1.3), encoded by sma0796 or sma0220.
- ATP + Glycerol <=> ADP + Glycerol-3-phosphate in the cytosol. ATP:glycerol 3-phosphotransferase (EC 2.7.1.30), encoded by smb21009.
- 1,2-Diacyl-sn-glycerol dioctadec-11-enoyl + UDP-6-sulfoquinovose <=> H+ + UDP + SQDG in the cytosol. UDP-sulfoquinovose:diacylglycerol alpha-D-sulfoquinovosyltransferase (EC 2.4.1.-), encoded by smc04081 and smc03963.